1A01_fsa_assembly_RAST_fbamodel_SEED_model (ashi198/FBA_analysis), a genome-scale metabolic model of an organism or community that the file does not name: subsystems with one or two reactions
The model file names no subsystems; reactions are grouped by the subsystem or pathway that their identifiers have in BiGG, VMH, KEGG or MetaCyc, so a group may be only a fragment of its pathway.

1. sn glycerol 3 phosphate ubiquinone 8 oxidoreductase, EC 1.1.5.3, 1.1.99.5
   Glycerol-3-phosphate + Ubiquinone-8 → Glycerone-phosphate + Ubiquinol-8  (cytosol_0)
   Genes: 1A01.fsa_assembly.RAST.CDS.4394
2. anaerobic glycerol 3 phosphate dehydrogenase, EC 1.1.5.3, 1.1.99.5
   Glycerol-3-phosphate + 2-Demethylmenaquinone 8 → Glycerone-phosphate + 2-Demethylmenaquinol 8  (cytosol_0)
   Genes: 1A01.fsa_assembly.RAST.CDS.4394
Subsystem: glycerol-3-phosphate to cytochrome bo oxidase electron transfer

1. glycerol transport in/out via diffusion reversible
   Glycerol [cytosol_0] ⇌ Glycerol [extracellular_0]
   Genes: 1A01.fsa_assembly.RAST.CDS.4386
Subsystem: glycerol degradation I

1. rxn02527, EC 1.1.1.-
   NADH + H+ + Butanal → NAD + n-Butanol  (cytosol_0)
   Genes: 1A01.fsa_assembly.RAST.CDS.3419
2. Acetoacetate:CoA ligase (AMP-forming), EC 6.2.1.16
   ATP + CoA + Acetoacetate → PPi + AMP + H+ + Acetoacetyl-CoA  (cytosol_0)
   Genes: 1A01.fsa_assembly.RAST.CDS.3273 or (1A01.fsa_assembly.RAST.CDS.1423 or 1A01.fsa_assembly.RAST.CDS.1665 or 1A01.fsa_assembly.RAST.CDS.4548 or 1A01.fsa_assembly.RAST.CDS.4972)
Subsystem: Butanoate metabolism

1. F1 ATPase, EC 3.6.3.14, 7.1.2.2
   ADP [cytosol_0] + Phosphate [cytosol_0] + 4 H+ [extracellular_0] ⇌ H2O [cytosol_0] + ATP [cytosol_0] + 3 H+ [cytosol_0]
   Genes: ((1A01.fsa_assembly.RAST.CDS.1089 or 1A01.fsa_assembly.RAST.CDS.4749) and (1A01.fsa_assembly.RAST.CDS.1088 or 1A01.fsa_assembly.RAST.CDS.4748) and 1A01.fsa_assembly.RAST.CDS.4756 and (1A01.fsa_assembly.RAST.CDS.4752 or 1A01.fsa_assembly.RAST.CDS.1092) and (1A01.fsa_assembly.RAST.CDS.1091 or 1A01.fsa_assembly.RAST.CDS.4751) and (1A01.fsa_assembly.RAST.CDS.4750 or 1A01.fsa_assembly.RAST.CDS.1090)) or (1A01.fsa_assembly.RAST.CDS.4753 or 1A01.fsa_assembly.RAST.CDS.1093) or (1A01.fsa_assembly.RAST.CDS.1094 or 1A01.fsa_assembly.RAST.CDS.4754) or (1A01.fsa_assembly.RAST.CDS.4755 or 1A01.fsa_assembly.RAST.CDS.1095)
Subsystem: ATP biosynthesis

1. dihydronicotinamide adenine dinucleotide coenzyme Q reductase, EC 1.6.5.2, 1.6.5.3, 1.6.5.9
   NADH + H+ + Ubiquinone-8 → NAD + Ubiquinol-8  (cytosol_0)
   Genes: 1A01.fsa_assembly.RAST.CDS.3863 or 1A01.fsa_assembly.RAST.CDS.1302 or 1A01.fsa_assembly.RAST.CDS.2952 or 1A01.fsa_assembly.RAST.CDS.2599
2. fumarate reductase complex ie FRD involved in anaerobic respiration repressed in aerobic respiration, EC 1.3.5.1, 1.3.99.1
   Succinate + Ubiquinone-8 → Fumarate + Ubiquinol-8  (cytosol_0)
   Genes: (1A01.fsa_assembly.RAST.CDS.1640 and 1A01.fsa_assembly.RAST.CDS.1641 and 1A01.fsa_assembly.RAST.CDS.773 and 1A01.fsa_assembly.RAST.CDS.772) or 1A01.fsa_assembly.RAST.CDS.1643 or 1A01.fsa_assembly.RAST.CDS.1642 or 1A01.fsa_assembly.RAST.CDS.774 or 1A01.fsa_assembly.RAST.CDS.775
Subsystem: aerobic respiration I (cytochrome c)

1. Succinate:(acceptor) oxidoreductase, EC 1.3.99.1
   FAD + Succinate + H+ → Fumarate + FADH2  (cytosol_0)
   Genes: 1A01.fsa_assembly.RAST.CDS.1640 or 1A01.fsa_assembly.RAST.CDS.1641 or 1A01.fsa_assembly.RAST.CDS.772 or 1A01.fsa_assembly.RAST.CDS.773
2. propanoyl CoA NADP plus 2 oxidoreductase, EC 1.3.1.-, 1.3.1.84
   NADPH + Acrylyl-CoA ⇌ NADP + Propionyl-CoA  (cytosol_0)
   Genes: 1A01.fsa_assembly.RAST.CDS.4785
Subsystem: Carbon fixation pathways in prokaryotes

1. ATP:Sedoheptulose 7-phosphate 1-phosphotransferase, EC 2.7.1.11
   ATP + Sedoheptulose7-phosphate → ADP + H+ + Sedoheptulose 1,7-bisphosphate  (cytosol_0)
   Genes: 1A01.fsa_assembly.RAST.CDS.2333
Subsystem: sedoheptulose bisphosphate bypass

1. D glucose 6 phosphate NADP plus 1 oxidoreductase, EC 1.1.1.363, 1.1.1.49
   NADP + D-glucose-6-phosphate → NADPH + H+ + 6-phospho-D-glucono-1-5-lactone  (cytosol_0)
   Genes: 1A01.fsa_assembly.RAST.CDS.2217
Subsystem: pentose phosphate pathway (oxidative branch) I

1. Isochorismate pyruvate-hydrolase, EC 3.3.2.1
   H2O + Isochorismate → Pyruvate + 2,3-Dihydroxy-2,3-dihydrobenzoate  (cytosol_0)
   Genes: 1A01.fsa_assembly.RAST.CDS.3375 or 1A01.fsa_assembly.RAST.CDS.823 or 1A01.fsa_assembly.RAST.CDS.7 or 1A01.fsa_assembly.RAST.CDS.3977
Subsystem: Biosynthesis of siderophore group nonribosomal peptides

1. S ribosylhomocysteine lyase, EC 4.4.1.21
   S-Ribosylhomocysteine → Homocysteine + 4-5-dihydroxy-2-3-pentanedione  (cytosol_0)
   Genes: 1A01.fsa_assembly.RAST.CDS.1307
Subsystem: S-adenosyl-L-methionine cycle I

1. D arabinose 5 phosphate aldose ketose isomerase, EC 5.3.1.13
   D-Arabinose5-phosphate ⇌ D-Ribulose5-phosphate  (cytosol_0)
   Genes: 1A01.fsa_assembly.RAST.CDS.2489
Subsystem: superpathway of (Kdo)2-lipid A biosynthesis

1. diphosphate phosphohydrolase, EC 3.6.1.1
   H2O + PPi → 2 Phosphate + H+  (cytosol_0)
   Genes: (1A01.fsa_assembly.RAST.CDS.3933 or 1A01.fsa_assembly.RAST.CDS.3801) or 1A01.fsa_assembly.RAST.CDS.2794
Subsystem: (aminomethyl)phosphonate degradation

1. 1 hydroxy 2 naphthoate NADH oxygen oxidoreductase 2 hydroxylating decarboxylating, EC 1.14.13.1, 1.14.13.135
   NADH + O2 + 2 H+ + 1-Hydroxy-2-naphthoate → H2O + NAD + CO2 + 1,2-Naphthalenediol  (cytosol_0)
   Genes: 1A01.fsa_assembly.RAST.CDS.2804
Subsystem: Polycyclic aromatic hydrocarbon degradation

1. 2-deoxy-D-gluconate 3-dehydrogenase, EC 1.1.1.125
   NAD + 2-Deoxy-D-gluconate ⇌ NADH + H+ + 3-Dehydro-2-deoxy-D-gluconate  (cytosol_0)
   Genes: 1A01.fsa_assembly.RAST.CDS.2943
Subsystem: 2-deoxy-D-glucose 6-phosphate degradation

1. 1D myo Inositol 1 phosphate phosphohydrolase, EC 3.1.3.25
   H2O + Inositol 1-phosphate → Phosphate + L-Inositol  (cytosol_0)
   Genes: 1A01.fsa_assembly.RAST.CDS.4059
2. 1D myo Inositol 4 phosphate phosphohydrolase, EC 3.1.3.25
   H2O + Inositol 4-phosphate → Phosphate + L-Inositol  (cytosol_0)
   Genes: 1A01.fsa_assembly.RAST.CDS.4059
Subsystem: Inositol phosphate metabolism

1. lauroyl CoA hydrolase, EC 3.1.2.2
   H2O + Lauroyl-CoA → CoA + H+ + ddca  (cytosol_0)
   Genes: 1A01.fsa_assembly.RAST.CDS.3740
Subsystem: sporopollenin precursors biosynthesis

1. (5-Glutamyl)-peptide:amino-acid 5-glutamyltransferase, EC 2.3.2.2
   L-Glutamate + L-3-Cyanoalanine ⇌ H2O + gamma-Glutamyl-beta-cyanoalanine  (cytosol_0)
   Genes: 1A01.fsa_assembly.RAST.CDS.5049 or 1A01.fsa_assembly.RAST.CDS.4811 or 1A01.fsa_assembly.RAST.CDS.1151
Subsystem: Cyanoamino acid metabolism

1. (2-Aminoethyl)phosphonate:pyruvate aminotransferase, EC 2.6.1.37
   Pyruvate + Ciliatine ⇌ L-Alanine + Phosphonoacetaldehyde  (cytosol_0)
   Genes: 1A01.fsa_assembly.RAST.CDS.925
2. 2-Phosphonoacetaldehyde phosphonohydrolase, EC 3.11.1.1
   H2O + Phosphonoacetaldehyde → Phosphate + H+ + Acetaldehyde  (cytosol_0)
   Genes: 1A01.fsa_assembly.RAST.CDS.923
Subsystem: Phosphonate and phosphinate metabolism

1. L Aspartate 4 semialdehyde hydro lyase adding pyruvate and cyclizing, EC 4.2.1.52
   Pyruvate + L-Aspartate4-semialdehyde → 2 H2O + H+ + Dihydrodipicolinate  (cytosol_0)
   Genes: 1A01.fsa_assembly.RAST.CDS.1581
Subsystem: L-lysine biosynthesis I

1. acyl CoA sn glycerol 3 phosphate 1 O acyltransferase, EC 2.3.1.15
   Glycerol-3-phosphate + strcoa → CoA + 1-octadecanoyl-sn-glycerol 3-phosphate  (cytosol_0)
   Genes: 1A01.fsa_assembly.RAST.CDS.3482 or 1A01.fsa_assembly.RAST.CDS.3483
Subsystem: superpathway of phospholipid biosynthesis I (bacteria)

1. ATP:lipoate adenylyltransferase, EC 2.7.7.63
   ATP + Lipoate → PPi + Lipoyl-AMP  (cytosol_0)
   Genes: 1A01.fsa_assembly.RAST.CDS.4444
2. ATP:lipoate adenylyltransferase, EC 2.7.7.63
   ATP + (R)-Lipoic acid → PPi + Lipoyl-AMP  (cytosol_0)
   Genes: 1A01.fsa_assembly.RAST.CDS.4444
Subsystem: Lipoic acid metabolism

1. Superoxide:superoxide oxidoreductase, EC 1.15.1.1
   O2 + H2O2 → 2 H+ + 2 O2-  (cytosol_0)
   Genes: 1A01.fsa_assembly.RAST.CDS.1738 or 1A01.fsa_assembly.RAST.CDS.2328
Subsystem: superoxide radicals degradation

1. L-Proline:tRNA(Pro) ligase (AMP-forming), EC 6.1.1.15
   ATP + L-Proline + tRNA(Pro) → PPi + AMP + 2 H+ + L-Prolyl-tRNA(Pro)  (cytosol_0)
   Genes: 1A01.fsa_assembly.RAST.CDS.1521
Subsystem: Aminoacyl-tRNA biosynthesis

1. salicylate NADH oxygen oxidoreductase 1 hydroxylating decarboxylating, EC 1.14.13.1
   NADH + O2 + 2 H+ + SALC → H2O + NAD + CO2 + Catechol  (cytosol_0)
   Genes: 1A01.fsa_assembly.RAST.CDS.2804
Subsystem: Dioxin degradation

1. Farnesyl diphosphate Isopentenyl diphosphate farnesyl cistransferase, EC 2.5.1.-
   Isopentenyldiphosphate + Farnesyldiphosphate → PPi + H+ + trans,trans,cis-Geranylgeranyl diphosphate  (cytosol_0)
   Genes: 1A01.fsa_assembly.RAST.CDS.1541
Subsystem: rubber biosynthesis

1. L tryptophan indole lyase deaminating pyruvate forming, EC 4.1.99.1
   H2O + L-Tryptophan → NH3 + Pyruvate + indol  (cytosol_0)
   Genes: 1A01.fsa_assembly.RAST.CDS.2149 or 1A01.fsa_assembly.RAST.CDS.5134
2. rxn02989
   2-Amino-3-carboxymuconate semialdehyde → H2O + Quinolinate  (cytosol_0)
   Genes: unknown gene
Subsystem: Tryptophan metabolism

1. heptosyltransferase I (LPS core synthesis), EC 2.4.-.-
   ADP-L-glycero-D-manno-heptose + kdo2-lipid a + 3 H+ → heptosyl-kdo2-lipidA + ADP  (cytosol_0)
   Genes: unknown gene
2. heptosyltransferase II (LPS core synthesis), EC 2.-.-.-
   ADP-L-glycero-D-manno-heptose + heptosyl-kdo2-lipidA ⇌ ADP + heptosyl-heptosyl-kdo2-lipidA  (cytosol_0)
   Genes: 1A01.fsa_assembly.RAST.CDS.715
Subsystem: Lipid A-core biosynthesis (E. coli K-12)

1. Phosphoenolpyruvate:glycerone phosphotransferase, EC 2.7.1.121
   Phosphoenolpyruvate + Glycerone ⇌ Pyruvate + Glycerone-phosphate  (cytosol_0)
   Genes: 1A01.fsa_assembly.RAST.CDS.1596
Subsystem: glycerol degradation V

1. S-(hydroxymethyl)glutathione:NADP+ oxidoreductase, EC 1.1.1.284
   NADP + S-(Hydroxymethyl)glutathione ⇌ NADPH + H+ + S-Formylglutathione  (cytosol_0)
   Genes: 1A01.fsa_assembly.RAST.CDS.3040
Subsystem: formaldehyde oxidation II (glutathione-dependent)

1. rxn11040, EC 1.1.1.343, 1.1.1.44
   NAD + 6-Phospho-D-gluconate → NADH + CO2 + D-Ribulose5-phosphate  (cytosol_0)
   Genes: 1A01.fsa_assembly.RAST.CDS.2219 or 1A01.fsa_assembly.RAST.CDS.937
Subsystem: heterolactic fermentation

1. alanine racemase, EC 5.1.1.1
   L-Alanine ⇌ D-Alanine  (cytosol_0)
   Genes: 1A01.fsa_assembly.RAST.CDS.4625
2. D-AlanineD-Alanine ligase (ADP-forming), EC 6.3.2.4
   ATP + 2 D-Alanine → ADP + Phosphate + H+ + Ala-Ala  (cytosol_0)
   Genes: 1A01.fsa_assembly.RAST.CDS.4507
Subsystem: D-Alanine metabolism

1. D-lactate dehydrogenase, EC 1.1.-.-, 1.1.2.4, 1.1.5.-
   D-Lactate + Ubiquinone-8 → Pyruvate + Ubiquinol-8  (cytosol_0)
   Genes: 1A01.fsa_assembly.RAST.CDS.4353
Subsystem: superpathway of methylglyoxal degradation

1. Stearoyl CoA hydrolase, EC 3.1.2.2
   H2O + strcoa → CoA + H+ + ocdca  (cytosol_0)
   Genes: 1A01.fsa_assembly.RAST.CDS.3740
Subsystem: Biosynthesis of unsaturated fatty acids

1. geranylgeranyl diphosphate isopentenyl diphosphate transtransferase, EC 2.5.1.81
   Isopentenyldiphosphate + Geranylgeranyl diphosphate → PPi + H+ + pendp  (cytosol_0)
   Genes: 1A01.fsa_assembly.RAST.CDS.4998
Subsystem: ophiobolin F biosynthesis

1. UDP N acetyl D glucosamine undecaprenyl phosphate N acetyl D glucosamine phosphotransferase, EC 2.7.8.33
   UDP-N-acetylglucosamine + Undecaprenylphosphate ⇌ UMP + Undecaprenyl diphospho N-acetyl-glucosamine  (cytosol_0)
   Genes: 1A01.fsa_assembly.RAST.CDS.758
Subsystem: enterobacterial common antigen biosynthesis

1. Hg:NADP+ oxidoreductase, EC 1.16.1.1
   NADP + Hg ⇌ NADPH + H+ + Hg2+  (cytosol_0)
   Genes: 1A01.fsa_assembly.RAST.CDS.5199
Subsystem: phenylmercury acetate degradation

1. 4-Carboxymuconolactone carboxy-lyase, EC 4.1.1.44
   H+ + 4-Carboxymuconolactone → CO2 + 3-oxoadipate-enol-lactone  (cytosol_0)
   Genes: 1A01.fsa_assembly.RAST.CDS.3070
2. 4-Carboxymethylbut-3-en-4-olide enol-lactonohydrolase, EC 3.1.1.24
   H2O + 3-oxoadipate-enol-lactone → H+ + 3-Oxoadipate  (cytosol_0)
   Genes: 1A01.fsa_assembly.RAST.CDS.1085 or 1A01.fsa_assembly.RAST.CDS.4957
Subsystem: Benzoate degradation

1. acyl coenzyme A ligase, EC 6.2.1.3
   ATP + CoA + ocdca → PPi + AMP + H+ + strcoa  (cytosol_0)
   Genes: 1A01.fsa_assembly.RAST.CDS.1423 or 1A01.fsa_assembly.RAST.CDS.4548 or 1A01.fsa_assembly.RAST.CDS.4972 or 1A01.fsa_assembly.RAST.CDS.1665
2. acyl coenzyme A ligase, EC 6.2.1.3
   ATP + CoA + Myristic acid → PPi + AMP + H+ + Myristoyl-CoA  (cytosol_0)
   Genes: 1A01.fsa_assembly.RAST.CDS.1423 or 1A01.fsa_assembly.RAST.CDS.4972 or 1A01.fsa_assembly.RAST.CDS.4548 or 1A01.fsa_assembly.RAST.CDS.1665
Subsystem: long-chain fatty acid activation

1. 3 aminopropanal NAD plus oxidoreductase, EC 1.2.1.-, 1.2.1.19, 1.2.1.3
   NADH + 2 H+ + beta-Alanine ⇌ H2O + NAD + 3-Aminopropanal  (cytosol_0)
   Genes: 1A01.fsa_assembly.RAST.CDS.3015 or 1A01.fsa_assembly.RAST.CDS.2107 or 1A01.fsa_assembly.RAST.CDS.3417 or 1A01.fsa_assembly.RAST.CDS.3045
2. Pantoate beta alanine ligase AMP forming, EC 6.3.2.1
   ATP + beta-Alanine + Pantoate → PPi + AMP + 2 H+ + PAN  (cytosol_0)
   Genes: 1A01.fsa_assembly.RAST.CDS.1335
Subsystem: beta-Alanine metabolism

1. 4-Nitrophenyl phosphate phosphohydrolase, EC 3.1.3.1, 3.1.3.2, 3.1.3.41
   H2O + 4-Nitrophenyl phosphate → Phosphate + PNP  (cytosol_0)
   Genes: 1A01.fsa_assembly.RAST.CDS.1147 or 1A01.fsa_assembly.RAST.CDS.1704 or 1A01.fsa_assembly.RAST.CDS.4282
Subsystem: Aminobenzoate degradation

1. S dihydroorotate quinone oxidoreductase, EC 1.3.3.1, 1.3.5.2
   S-Dihydroorotate + Ubiquinone-8 → Orotate + Ubiquinol-8  (cytosol_0)
   Genes: 1A01.fsa_assembly.RAST.CDS.207
Subsystem: superpathway of histidine, purine, and pyrimidine biosynthesis

1. acyl-[acyl-carrier-protein] synthetase  (n-C10:0), EC 6.2.1.20
   ATP + Decanoate + ACP → PPi + AMP + H+ + Decanoyl-ACP  (cytosol_0)
   Genes: (1A01.fsa_assembly.RAST.CDS.3600 or 1A01.fsa_assembly.RAST.CDS.3599 or 1A01.fsa_assembly.RAST.CDS.1795) or 1A01.fsa_assembly.RAST.CDS.3728
Subsystem: 9-decynoate biosynthesis

1. L-alanyl-gamma-glutamate epimerase, EC 5.1.1.-, 5.1.1.20
   L-alanine-D-glutamate ⇌ L-alanine-L-glutamate  (cytosol_0)
   Genes: 1A01.fsa_assembly.RAST.CDS.4296
Subsystem: muropeptide degradation

1. glycinamide ribonucleotide transformylase, EC 2.1.2.-
   ATP + Formate + GAR → ADP + Phosphate + H+ + N-Formyl-GAR  (cytosol_0)
   Genes: 1A01.fsa_assembly.RAST.CDS.429
Subsystem: superpathway of purine nucleotides de novo biosynthesis II

1. Propanoate:CoA ligase (AMP-forming), EC 6.2.1.1, 6.2.1.17
   ATP + CoA + Propionate → PPi + AMP + H+ + Propionyl-CoA  (cytosol_0)
   Genes: 1A01.fsa_assembly.RAST.CDS.2257
Subsystem: beta-alanine biosynthesis II

1. thiamin phosphate synthase, EC 2.5.1.3
   2 H+ + 4-Amino-2-methyl-5-diphosphomethylpyrimidine + (2R,5Z)-4-methyl-5-[2-(phosphonatooxy)ethylidene]-2,5-dihydro-1,3-thiazole-2-carboxylate → CO2 + PPi + Thiamine phosphate  (cytosol_0)
   Genes: 1A01.fsa_assembly.RAST.CDS.4449 or 1A01.fsa_assembly.RAST.CDS.2773
Subsystem: thiamine diphosphate biosynthesis I (E. coli)

1. 4-amino-5-aminomethyl-2-methylpyrimidine aminohydrolase, EC 3.5.99.2
   H2O + H+ + (4-amino-2-methylpyrimidin-5-yl)methanaminium ⇌ NH3 + Toxopyrimidine  (cytosol_0)
   Genes: 1A01.fsa_assembly.RAST.CDS.2776
Subsystem: base-degraded thiamine salvage

1. rxn41683_c0
   H+ + Molybdopterin + Mo-molybdopterin ⇌ H2O + bis(molybdenum cofactor)  (cytosol_0)
   Genes: 1A01.fsa_assembly.RAST.CDS.121
2. rxn44539_c0, EC 2.7.7.77
   2 GTP + bis(molybdenum cofactor) ⇌ 2 PPi + bis(guanylyl molybdopterin) cofactor  (cytosol_0)
   Genes: 1A01.fsa_assembly.RAST.CDS.121
Subsystem: bis(guanylyl molybdenum cofactor) biosynthesis

1. RXN-8243
   H2O2 + 2-Oxo-6-aminocaproate → H2O + CO2 + 5-Aminopentanoate  (cytosol_0)
   Genes: unknown gene
Subsystem: L-lysine degradation VII

1. rxn46694_c0, EC 2.5.1.129
   FMNH2 + DMAP ⇌ Phosphate + 3,3,4,5-tetramethyl-7-[(2S,3S,4R)-2,3,4-trihydroxy-5-(phosphonatooxy)pentyl]-2,3-dihydro-1H,7H-naphtho[1,8-fg]pteridine-9,11(8H,10H)-dione  (cytosol_0)
   Genes: 1A01.fsa_assembly.RAST.CDS.2472
Subsystem: prenylated FMNH2 biosynthesis

1. L-lysine:8-amino-7-oxononanoate aminotransferase, EC 2.6.1.105
   L-Lysine + 8-Amino-7-oxononanoate ⇌ 7-8-Diaminononanoate + Allysine  (cytosol_0)
   Genes: 1A01.fsa_assembly.RAST.CDS.3894
Subsystem: biotin biosynthesis II

1. rxn42709_c0, EC 4.1.99.19
   NADPH + S-Adenosyl-L-methionine + L-Tyrosine ⇌ NADP + L-Methionine + p-Cresol + 5'-Deoxyadenosine + Iminoglycine  (cytosol_0)
   Genes: 1A01.fsa_assembly.RAST.CDS.4451
Subsystem: thiazole biosynthesis I (facultative anaerobic bacteria)

1. MobA, EC 2.7.7.77
   GTP + Mo-molybdopterin ⇌ PPi + MGD  (cytosol_0)
   Genes: 1A01.fsa_assembly.RAST.CDS.121
Subsystem: guanylyl molybdenum cofactor biosynthesis

1. pyruvate:NAD+ 2-oxidoreductase (CoA-acetylating), EC 1.2.1.-, 1.2.1.M10, 1.2.4.1
   NAD + CoA + Pyruvate → NADH + CO2 + Acetyl-CoA  (cytosol_0)
   Genes: 1A01.fsa_assembly.RAST.CDS.1327 or 1A01.fsa_assembly.RAST.CDS.2363 or 1A01.fsa_assembly.RAST.CDS.1326 or 1A01.fsa_assembly.RAST.CDS.1328
Subsystem: pyruvate fermentation to acetate and lactate I

1. S methyl 5 thioadenosine amidohydrolase, EC 3.5.4.31
   H2O + H+ + 5-Methylthioadenosine → NH3 + 5'-Deoxy-5'-methylthioinosine  (cytosol_0)
   Genes: 1A01.fsa_assembly.RAST.CDS.3091 or 1A01.fsa_assembly.RAST.CDS.4617
Subsystem: S-methyl-5'-thioadenosine degradation III

1. tungstate transport via ABC system (periplasm), EC 7.3.2.g
   H2O [cytosol_0] + ATP [cytosol_0] + tungstate [extracellular_0] → ADP [cytosol_0] + Phosphate [cytosol_0] + H+ [cytosol_0] + tungstate [cytosol_0]
   Genes: 1A01.fsa_assembly.RAST.CDS.122 or 1A01.fsa_assembly.RAST.CDS.123 or 1A01.fsa_assembly.RAST.CDS.124
Subsystem: bis(tungstenpterin) cofactor biosynthesis

1. rxn43581_c0, EC 1.17.7.3
   H2O + 1-Hydroxy-2-methyl-2-butenyl 4-diphosphate + Oxidized-flavodoxins ⇌ 2 H+ + 2-C-methyl-D-erythritol2-4-cyclodiphosphate + Reduced-flavodoxins  (cytosol_0)
   Genes: 1A01.fsa_assembly.RAST.CDS.4073
Subsystem: methylerythritol phosphate pathway I

1. octanoyl:GcvH transferase, EC 2.3.1.181
   Octanoyl-ACP + Gcv-H ⇌ H+ + ACP + N(6)-octanoyl-L-lysine residue  (cytosol_0)
   Genes: 1A01.fsa_assembly.RAST.CDS.4189
Subsystem: lipoate biosynthesis and incorporation III (Bacillus)

1. rxn42682_c0, EC 1.14.13.195
   NADPH + O2 + Ornithine ⇌ H2O + NADP + (2S)-2-azaniumyl-5-(hydroxyamino)pentanoate  (cytosol_0)
   Genes: 1A01.fsa_assembly.RAST.CDS.588
Subsystem: pyoverdine I biosynthesis

1. maltodextrin phosphorylase, EC 2.4.1.1
   Phosphate + Maltotetraose → Glucose-1-phosphate + Amylotriose  (cytosol_0)
   Genes: 1A01.fsa_assembly.RAST.CDS.4320
Subsystem: glycogen degradation I

1. Fe2 plus NAD plus oxidoreductase, EC 1.16.1.7
   2 Fe2+ + H+ + NAD ⇌ NADH + 2 fe3  (cytosol_0)
   Genes: unknown gene
Subsystem: iron reduction and absorption